Path2Models BMID000000140750: Limonene and pinene degradation
Organism: Methanosalsum zhilinae (strain DSM 4017 / NBRC 107636 / OCM 62 / WeN5)
1 reaction and 1 gene.
The model assigns no subsystems; reactions are grouped by the KEGG pathway of their KEGG reaction, so a group may be only a fragment of its pathway. Arrows are two-way because the pipeline did not curate directions.

reaction | equation | compartment | EC | gene rule | PMID
MNXR4546_i: Aldehyde:NAD+ oxidoreductase | H2O + perillyl aldehyde + NAD(+) <-> 2 H(+) + NADH(2-) + perillate | intracellular | 1.2.1.3 | MZHIL_RS01875 [Mzhil_0364] | -